# 2-Oxocarboxylic acid metabolism - Arachis ipaensis
KEGG pathway aip01210
Organism: Arachis ipaensis (Eukaryotes > Plants > Eudicots > Pea family)
Derived from the reference map by orthology, which does not show that the pathway is active here.
Class: Pathway map

2-Oxocarboxylic acids, also called 2-oxo acids and alpha-keto acids, are the most elementary set of metabolites that includes pyruvate (2-oxopropanoate), 2-oxobutanoate, oxaloacetate (2-oxosuccinate) and 2-oxoglutarate. This diagram illustrates the architecture of chain extension and modification reaction modules for 2-oxocarboxylic acids. The chain extension module RM001 is a tricarboxylic pathway where acetyl-CoA derived carbon is used to extend the chain length by one. The chain modification modules RM002 (including RM032) and RM033, together with a reductive amination step (RC00006 or RC00036), generate basic and branched-chain amino acids, respectively. The modification module RM030 is used in the biosynthesis of glucosinolates, a class of plant secondary metabolites, for conversion to oxime followed by addition of thio-glucose moiety. Furthermore, the chain extension from 2-oxoadipate to 2-oxosuberate is followed by coenzyme B biosynthesis in methonogenic archaea.

## Valine/isoleucine biosynthesis, pyruvate => valine / 2-oxobutanoate => isoleucine (module M00019, complete in this genome)
(1) Pyruvate => (S)-2-Acetolactate. (S)-2-Acetolactate + CO2 <=> 2 Pyruvate (R00226, EC 2.2.1.6). Catalysed by acetolactate synthase I/II/III large subunit: 107613382, 107623323; acetolactate synthase I/III small subunit: 107631735.
(2) (S)-2-Acetolactate <=> 3-Hydroxy-3-methyl-2-oxobutanoic acid (R05071, EC 1.1.1.86). Catalysed by ketol-acid reductoisomerase: 107624752, 107630013.
(3) 3-Hydroxy-3-methyl-2-oxobutanoic acid => (R)-2,3-Dihydroxy-3-methylbutanoate. (R)-2,3-Dihydroxy-3-methylbutanoate + NADP+ <=> 3-Hydroxy-3-methyl-2-oxobutanoic acid + NADPH + H+ (R04440, EC 1.1.1.86). Catalysed by ketol-acid reductoisomerase: 107624752, 107630013.
  Alternative to steps 2-3: (S)-2-Acetolactate => (R)-2,3-Dihydroxy-3-methylbutanoate. (R)-2,3-Dihydroxy-3-methylbutanoate + NADP+ <=> (S)-2-Acetolactate + NADPH + H+ (R04439, EC 1.1.1.86). Catalysed by ketol-acid reductoisomerase: 107624752, 107630013.
(4) (R)-2,3-Dihydroxy-3-methylbutanoate => 3-Methyl-2-oxobutanoic acid. (R)-2,3-Dihydroxy-3-methylbutanoate <=> 3-Methyl-2-oxobutanoic acid + H2O (R04441, EC 4.2.1.9). Catalysed by dihydroxy-acid dehydratase: 107638594.
(5) 3-Methyl-2-oxobutanoic acid <=> L-Valine. L-Valine + 2-Oxoglutarate <=> 3-Methyl-2-oxobutanoic acid + L-Glutamate (R01214, EC 2.6.1.42). Catalysed by branched-chain amino acid aminotransferase: 107606337, 107607080, 107626259, 107627996, 107642674.
(6) New starting compound: 2-Oxobutanoate => (S)-2-Aceto-2-hydroxybutanoate. Pyruvate + 2-Oxobutanoate <=> (S)-2-Aceto-2-hydroxybutanoate + CO2 (R08648, EC 2.2.1.6). Catalysed by acetolactate synthase I/II/III large subunit: 107613382, 107623323; acetolactate synthase I/III small subunit: 107631735.
(7) (S)-2-Aceto-2-hydroxybutanoate <=> (R)-3-Hydroxy-3-methyl-2-oxopentanoate (R05069, EC 1.1.1.86). Catalysed by ketol-acid reductoisomerase: 107624752, 107630013.
(8) (R)-3-Hydroxy-3-methyl-2-oxopentanoate => (R)-2,3-Dihydroxy-3-methylpentanoate. (R)-2,3-Dihydroxy-3-methylpentanoate + NADP+ <=> (R)-3-Hydroxy-3-methyl-2-oxopentanoate + NADPH + H+ (R05068, EC 1.1.1.86). Catalysed by ketol-acid reductoisomerase: 107624752, 107630013.
(9) (R)-2,3-Dihydroxy-3-methylpentanoate => (S)-3-Methyl-2-oxopentanoic acid. (R)-2,3-Dihydroxy-3-methylpentanoate <=> (S)-3-Methyl-2-oxopentanoic acid + H2O (R05070, EC 4.2.1.9). Catalysed by dihydroxy-acid dehydratase: 107638594.
(10) (S)-3-Methyl-2-oxopentanoic acid <=> L-Isoleucine. L-Isoleucine + 2-Oxoglutarate <=> (S)-3-Methyl-2-oxopentanoic acid + L-Glutamate (R02199, EC 2.6.1.42). Catalysed by branched-chain amino acid aminotransferase: 107606337, 107607080, 107626259, 107627996, 107642674.

## Citrate cycle, first carbon oxidation, oxaloacetate => 2-oxoglutarate (module M00010, complete in this genome)
(1) Oxaloacetate + Acetyl-CoA => Citrate. Citrate + CoA <=> Acetyl-CoA + H2O + Oxaloacetate (R00351, EC 2.3.3.1). Catalysed by citrate synthase: 107608548, ATCS (107611284), 107632806.
(2) Citrate => Isocitrate. Citrate <=> cis-Aconitate + H2O (R01325, EC 4.2.1.3). Catalysed by aconitate hydratase: 107612826, 107629965, 107642540. Then: Isocitrate <=> cis-Aconitate + H2O (R01900, EC 4.2.1.3). Catalysed by aconitate hydratase: 107612826, 107629965, 107642540. Alternatively: Citrate <=> Isocitrate (R01324, EC 4.2.1.3). Catalysed by aconitate hydratase: 107612826, 107629965, 107642540.
(3) Isocitrate => 2-Oxoglutarate. Isocitrate + NADP+ <=> Oxalosuccinate + NADPH + H+ (R01899, EC 1.1.1.42). Catalysed by isocitrate dehydrogenase: 107608718, 107613515, 107644530. Then: Oxalosuccinate <=> 2-Oxoglutarate + CO2 (R00268, EC 1.1.1.42). Catalysed by isocitrate dehydrogenase: 107608718, 107613515, 107644530. Alternatively: Isocitrate + NADP+ <=> 2-Oxoglutarate + CO2 + NADPH + H+ (R00267, EC 1.1.1.42). Catalysed by isocitrate dehydrogenase: 107608718, 107613515, 107644530. Alternatively: Isocitrate + NAD+ <=> 2-Oxoglutarate + CO2 + NADH + H+ (R00709, EC 1.1.1.41). Catalysed by isocitrate dehydrogenase (NAD+): 107608876, 107612601, 107615988, 107622140, 107626488, 107642519.

## Ornithine biosynthesis, glutamate => ornithine (module M00028, complete in this genome)
(1) L-Glutamate => N-Acetyl-L-glutamate. Acetyl-CoA + L-Glutamate <=> CoA + N-Acetyl-L-glutamate (R00259, EC 2.3.1.1). Catalysed by glutamate N-acetyltransferase / amino-acid N-acetyltransferase: 107625157, 107633253.
(2) N-Acetyl-L-glutamate => N-Acetyl-L-glutamate 5-phosphate. ATP + N-Acetyl-L-glutamate <=> ADP + N-Acetyl-L-glutamate 5-phosphate (R02649, EC 2.7.2.8). Catalysed by acetylglutamate kinase: NAGK (107614221).
(3) N-Acetyl-L-glutamate 5-phosphate => N-Acetyl-L-glutamate 5-semialdehyde. N-Acetyl-L-glutamate 5-semialdehyde + Orthophosphate + NADP+ <=> N-Acetyl-L-glutamate 5-phosphate + NADPH + H+ (R03443, EC 1.2.1.38). Catalysed by N-acetyl-gamma-glutamyl-phosphate reductase: 107622801.
(4) N-Acetyl-L-glutamate 5-semialdehyde => N-Acetylornithine. N-Acetylornithine + 2-Oxoglutarate <=> N-Acetyl-L-glutamate 5-semialdehyde + L-Glutamate (R02283, EC 2.6.1.11). Catalysed by acetylornithine aminotransferase: WIN1 (107618480).
(5) N-Acetylornithine => L-Ornithine. N-Acetylornithine + H2O <=> Acetate + L-Ornithine (R00669, EC 3.5.1.14, 3.5.1.16). Catalysed by acetylornithine deacetylase: 107642654; aminoacylase: 107622734, AQI (107639661). Alternatively: N-Acetylornithine + L-Glutamate <=> L-Ornithine + N-Acetyl-L-glutamate (R02282, EC 2.3.1.35). Catalysed by glutamate N-acetyltransferase / amino-acid N-acetyltransferase: 107625157, 107633253.

## Leucine biosynthesis, 2-oxoisovalerate => 2-oxoisocaproate (module M00432, complete in this genome)
(1) 3-Methyl-2-oxobutanoic acid + Acetyl-CoA => alpha-Isopropylmalate. alpha-Isopropylmalate + CoA <=> Acetyl-CoA + 3-Methyl-2-oxobutanoic acid + H2O (R01213, EC 2.3.3.13). Catalysed by 2-isopropylmalate synthase: 107617925, 107625559, 107627356, 107627514.
(2) alpha-Isopropylmalate => (2R,3S)-3-Isopropylmalate. alpha-Isopropylmalate <=> 2-Isopropylmaleate + H2O (R03968, EC 4.2.1.33). Catalysed by 3-isopropylmalate/(R)-2-methylmalate dehydratase large subunit: 107619495, 107623147; 3-isopropylmalate/(R)-2-methylmalate dehydratase small subunit: 107617784. Then: (2R,3S)-3-Isopropylmalate <=> 2-Isopropylmaleate + H2O (R04001, EC 4.2.1.33). Catalysed by 3-isopropylmalate/(R)-2-methylmalate dehydratase large subunit: 107619495, 107623147; 3-isopropylmalate/(R)-2-methylmalate dehydratase small subunit: 107617784.
(3) (2R,3S)-3-Isopropylmalate => 4-Methyl-2-oxopentanoate. (2R,3S)-3-Isopropylmalate + NAD+ <=> (2S)-2-Isopropyl-3-oxosuccinate + NADH + H+ (R04426, EC 1.1.1.85). Catalysed by 3-isopropylmalate dehydrogenase: 107609991, 107618465, 110269292. Then: 4-Methyl-2-oxopentanoate + CO2 <=> (2S)-2-Isopropyl-3-oxosuccinate (R01652). Non-enzymatic.

## Isoleucine biosynthesis, pyruvate => 2-oxobutanoate (module M00535, partly present)
(1) Pyruvate => (R)-2-Methylmalate. Reaction R07399. No gene is listed for this step.
(2) (R)-2-Methylmalate => 2-Methylmaleate. (R)-2-Methylmalate <=> 2-Methylmaleate + H2O (R03896, EC 4.2.1.35). Catalysed by 3-isopropylmalate/(R)-2-methylmalate dehydratase large subunit: 107619495, 107623147; 3-isopropylmalate/(R)-2-methylmalate dehydratase small subunit: 107617784.
(3) 2-Methylmaleate => D-erythro-3-Methylmalate. 2-Methylmaleate + H2O <=> D-erythro-3-Methylmalate (R03898, EC 4.2.1.35). Catalysed by 3-isopropylmalate/(R)-2-methylmalate dehydratase large subunit: 107619495, 107623147; 3-isopropylmalate/(R)-2-methylmalate dehydratase small subunit: 107617784.
(4) D-erythro-3-Methylmalate => 2-Oxobutanoate. 2-Oxobutanoate + CO2 + NADH + H+ <=> D-erythro-3-Methylmalate + NAD+ (R00994, EC 1.1.1.85). Catalysed by 3-isopropylmalate dehydrogenase: 107609991, 107618465, 110269292.

## Further reactions
  L-Aspartate => 4-Phospho-L-aspartate. ATP + L-Aspartate <=> ADP + 4-Phospho-L-aspartate (R00480, EC 2.7.2.4). Catalysed by aspartate kinase: 107604858, 107613537.
  4-Phospho-L-aspartate => L-Aspartate 4-semialdehyde. L-Aspartate 4-semialdehyde + Orthophosphate + NADP+ <=> 4-Phospho-L-aspartate + NADPH + H+ (R02291, EC 1.2.1.11). Catalysed by aspartate-semialdehyde dehydrogenase: 107631792.
  2-Oxoglutarate <=> L-Glutamate. L-Alanine + 2-Oxoglutarate <=> Pyruvate + L-Glutamate (R00258, EC 2.6.1.2). Catalysed by alanine transaminase: 107624761; glutamate--glyoxylate aminotransferase: AOAT2 (107643316).
  Links 2-Oxoglutarate + L-Phenylalanine and L-Glutamate + Phenylpyruvate. L-Phenylalanine + 2-Oxoglutarate <=> Phenylpyruvate + L-Glutamate (R00694, EC 2.6.1.1). Catalysed by aspartate aminotransferase, chloroplastic: ASP5 (107605400); aspartate aminotransferase, cytoplasmic: 107622437; aspartate aminotransferase, mitochondrial: ASP1 (107630035).
  Links 2-Oxoglutarate + L-Tyrosine and L-Glutamate + 3-(4-Hydroxyphenyl)pyruvate. L-Tyrosine + 2-Oxoglutarate <=> 3-(4-Hydroxyphenyl)pyruvate + L-Glutamate (R00734, EC 2.6.1.1). Catalysed by aspartate aminotransferase, chloroplastic: ASP5; aspartate aminotransferase, cytoplasmic: 107622437; aspartate aminotransferase, mitochondrial: ASP1.
  2-Oxoglutarate => Succinyl-CoA. 2-Oxoglutarate + CoA + NAD+ <=> Succinyl-CoA + CO2 + NADH + H+ (R08549, EC 1.2.1.105). Catalysed by 2-oxoglutarate dehydrogenase E1 component: 107616226, 107635647, 107635648; dihydrolipoyl dehydrogenase: LPD1 (107639123), MTLPD2 (107639585); 2-oxoglutarate dehydrogenase E2 component (dihydrolipoamide succinyltransferase): 107608755, 107638634, 107646218.
  2-Oxoadipate => Glutaryl-CoA. 2-Oxoadipate + CoA + NAD+ <=> Glutaryl-CoA + CO2 + NADH + H+ (R01933, EC 1.2.1.-). Catalysed by dihydrolipoyl dehydrogenase: LPD1, MTLPD2; 2-oxoglutarate dehydrogenase E2 component (dihydrolipoamide succinyltransferase): 107608755, 107638634, 107646218.
  Pyruvate => Acetyl-CoA. Pyruvate + CoA + NAD+ <=> Acetyl-CoA + CO2 + NADH + H+ (R00209, EC 1.2.1.104). Catalysed by pyruvate dehydrogenase E1 component subunit alpha: 107624360, 107631937, 107643470, 107646124; pyruvate dehydrogenase E1 component subunit beta: 107618419, 107623434, 107632052, 107634993; dihydrolipoyl dehydrogenase: LPD1, MTLPD2; pyruvate dehydrogenase E2 component (dihydrolipoyllysine-residue acetyltransferase): LTA3 (107617291), 107618076, LTA2 (107618348), EMB3003 (107618800).
  3-Methyl-2-oxobutanoic acid => 2-Methylpropanoyl-CoA. 3-Methyl-2-oxobutanoic acid + CoA + NAD+ <=> 2-Methylpropanoyl-CoA + CO2 + NADH + H+ (R01210, EC 1.2.1.25). Catalysed by 2-oxoisovalerate dehydrogenase E1 component subunit alpha: 107623646; 2-oxoisovalerate dehydrogenase E1 component subunit beta: 107625595, 107644312; dihydrolipoyl dehydrogenase: LPD1, MTLPD2; 2-oxoisovalerate dehydrogenase E2 component (dihydrolipoyl transacylase): BCE2 (107638739).
  2-Oxobutanoate <=> (S)-2-Aminobutanoate. (S)-2-Aminobutanoate + 2-Oxoglutarate <=> 2-Oxobutanoate + L-Glutamate (R10991, EC 2.6.1.42). Catalysed by branched-chain amino acid aminotransferase: 107606337, 107607080, 107626259, 107627996, 107642674.
  2-Oxobutanoate <=> (S)-2-Aminobutanoate. L-Alanine + 2-Oxobutanoate <=> Pyruvate + (S)-2-Aminobutanoate (R10992, EC 2.6.1.44). Catalysed by alanine-glyoxylate transaminase / (R)-3-amino-2-methylpropionate-pyruvate transaminase: 107625848, AGT2 (107631121), 107639616, 107644266.
  (S)-3-Methyl-2-oxopentanoic acid => (S)-2-Methylbutanoyl-CoA. (S)-3-Methyl-2-oxopentanoic acid + CoA + NAD+ <=> (S)-2-Methylbutanoyl-CoA + CO2 + NADH + H+ (R03171, EC 1.2.1.25). Catalysed by 2-oxoisovalerate dehydrogenase E1 component subunit alpha: 107623646; 2-oxoisovalerate dehydrogenase E1 component subunit beta: 107625595, 107644312; dihydrolipoyl dehydrogenase: LPD1, MTLPD2; 2-oxoisovalerate dehydrogenase E2 component (dihydrolipoyl transacylase): BCE2.
  Oxaloacetate <=> L-Aspartate. L-Aspartate + 2-Oxoglutarate <=> Oxaloacetate + L-Glutamate (R00355, EC 2.6.1.1). Catalysed by aspartate aminotransferase, chloroplastic: ASP5; aspartate aminotransferase, cytoplasmic: 107622437; aspartate aminotransferase, mitochondrial: ASP1.
  alpha-Isopropylmalate => (2R,3S)-3-Isopropylmalate. (2R,3S)-3-Isopropylmalate <=> alpha-Isopropylmalate (R10170, EC 4.2.1.33). Catalysed by 3-isopropylmalate/(R)-2-methylmalate dehydratase large subunit: 107619495, 107623147; 3-isopropylmalate/(R)-2-methylmalate dehydratase small subunit: 107617784.
  (2R,3S)-3-Isopropylmalate => 4-Methyl-2-oxopentanoate. (2R,3S)-3-Isopropylmalate + NAD+ <=> 4-Methyl-2-oxopentanoate + CO2 + NADH + H+ (R10052, EC 1.1.1.85). Catalysed by 3-isopropylmalate dehydrogenase: 107609991, 107618465, 110269292.
  4-Methyl-2-oxopentanoate <=> L-Leucine. L-Leucine + 2-Oxoglutarate <=> 4-Methyl-2-oxopentanoate + L-Glutamate (R01090, EC 2.6.1.42). Catalysed by branched-chain amino acid aminotransferase: 107606337, 107607080, 107626259, 107627996, 107642674.
  4-Methyl-2-oxopentanoate => 3-Methylbutanoyl-CoA. 4-Methyl-2-oxopentanoate + CoA + NAD+ <=> 3-Methylbutanoyl-CoA + CO2 + NADH + H+ (R01651, EC 1.2.1.25). Catalysed by 2-oxoisovalerate dehydrogenase E1 component subunit alpha: 107623646; 2-oxoisovalerate dehydrogenase E1 component subunit beta: 107625595, 107644312; dihydrolipoyl dehydrogenase: LPD1, MTLPD2; 2-oxoisovalerate dehydrogenase E2 component (dihydrolipoyl transacylase): BCE2.
  L-Alanine <=> Pyruvate. L-Alanine + Glyoxylate <=> Pyruvate + Glycine (R00369, EC 2.6.1.44). Catalysed by alanine-glyoxylate transaminase / (R)-3-amino-2-methylpropionate-pyruvate transaminase: 107625848, AGT2, 107639616, 107644266; alanine-glyoxylate transaminase / serine-glyoxylate transaminase / serine-pyruvate transaminase: AGT (107608681); glutamate--glyoxylate aminotransferase: AOAT2.
  Indolylmethylthiohydroximate => Indolylmethyl-desulfoglucosinolate. Indolylmethylthiohydroximate + UDP-glucose <=> Indolylmethyl-desulfoglucosinolate + UDP (R08164, EC 2.4.1.195). Catalysed by N-hydroxythioamide S-beta-glucosyltransferase: 107643497, 107643933.
  2-(2'-Methylthio)ethylmalic acid <=> 3-(2'-Methylthio)ethylmalic acid (R08620, EC 4.2.1.170). Catalysed by 3-isopropylmalate/(R)-2-methylmalate dehydratase large subunit: 107619495, 107623147.
  Links 2-Oxo-5-methylthiopentanoic acid and Homomethionine. 2-Oxo-5-methylthiopentanoic acid + L-Amino acid <=> Homomethionine + 2-Oxo acid (R08622, EC 2.6.1.-). Catalysed by branched-chain amino acid aminotransferase: 107606337, 107607080, 107626259, 107627996, 107642674.
  4-Methylthiobutylthiohydroximate => 3-Methylthiopropyl-desulfoglucosinolate. 4-Methylthiobutylthiohydroximate + UDP-glucose <=> 3-Methylthiopropyl-desulfoglucosinolate + UDP (R08668, EC 2.4.1.195). Catalysed by N-hydroxythioamide S-beta-glucosyltransferase: 107643497, 107643933.
  2-(3'-Methylthio)propylmalic acid <=> 3-(3'-Methylthio)propylmalic acid (R08624, EC 4.2.1.170). Catalysed by 3-isopropylmalate/(R)-2-methylmalate dehydratase large subunit: 107619495, 107623147.
  Links 2-Oxo-6-methylthiohexanoic acid and Dihomomethionine. 2-Oxo-6-methylthiohexanoic acid + L-Amino acid <=> Dihomomethionine + 2-Oxo acid (R08626, EC 2.6.1.-). Catalysed by branched-chain amino acid aminotransferase: 107606337, 107607080, 107626259, 107627996, 107642674.
  2-(4'-Methylthio)butylmalic acid <=> 3-(4'-Methylthio)butylmalic acid (R08628, EC 4.2.1.170). Catalysed by 3-isopropylmalate/(R)-2-methylmalate dehydratase large subunit: 107619495, 107623147.
  2-(5'-Methylthio)pentylmalic acid <=> 3-(5'-Methylthio)pentylmalic acid (R08634, EC 4.2.1.170). Catalysed by 3-isopropylmalate/(R)-2-methylmalate dehydratase large subunit: 107619495, 107623147.
  2-(6'-Methylthio)hexylmalic acid <=> 3-(6'-Methylthio)hexylmalic acid (R08641, EC 4.2.1.170). Catalysed by 3-isopropylmalate/(R)-2-methylmalate dehydratase large subunit: 107619495, 107623147.
  2-(7'-Methylthio)heptylmalic acid <=> 3-(7'-Methylthio)heptylmalic acid (R08645, EC 4.2.1.170). Catalysed by 3-isopropylmalate/(R)-2-methylmalate dehydratase large subunit: 107619495, 107623147.
  Phenylacetothiohydroximate => Benzyl-desulfoglucosinolate. UDP-glucose + Phenylacetothiohydroximate <=> UDP + Desulfoglucotropeolin (R03213, EC 2.4.1.195). Catalysed by N-hydroxythioamide S-beta-glucosyltransferase: 107643497, 107643933.

## Modules complete in this genome
  Valine/isoleucine biosynthesis, pyruvate => valine / 2-oxobutanoate => isoleucine (M00019)
  Ornithine biosynthesis, glutamate => ornithine (M00028)
  Citrate cycle, first carbon oxidation, oxaloacetate => 2-oxoglutarate (M00010)
  Citrate cycle, second carbon oxidation, 2-oxoglutarate => oxaloacetate (M00011)
  Leucine biosynthesis, 2-oxoisovalerate => 2-oxoisocaproate (M00432)
  Pyruvate oxidation, pyruvate => acetyl-CoA (M00307)

## Related pathways
  Citrate cycle (TCA cycle); Arginine biosynthesis; Alanine, aspartate and glutamate metabolism; Glycine, serine and threonine metabolism; Cysteine and methionine metabolism; Valine, leucine and isoleucine biosynthesis; Lysine biosynthesis; Lysine degradation; Pyruvate metabolism; Propanoate metabolism; Glucosinolate biosynthesis
